Pathway: Citrate cycle (TCA cycle) - Stenotrophomonas maltophilia R551-3
KEGG pathway smt00020
Organism: Stenotrophomonas maltophilia R551-3 (Prokaryotes > Bacteria > other Gammaproteobacteria > Stenotrophomonas)
Genes are placed on KEGG's reference pathway by orthology. The organism may not use every step.
Class: Metabolism > Carbohydrate metabolism

The citrate cycle (TCA cycle, Krebs cycle) is an important aerobic pathway for the final steps of the oxidation of carbohydrates and fatty acids. The cycle starts with acetyl-CoA, the activated form of acetate, derived from glycolysis and pyruvate oxidation for carbohydrates and from beta oxidation of fatty acids. The two-carbon acetyl group in acetyl-CoA is transferred to the four-carbon compound of oxaloacetate to form the six-carbon compound of citrate. In a series of reactions two carbons in citrate are oxidized to CO2 and the reaction pathway supplies NADH for use in the oxidative phosphorylation and other metabolic processes. The pathway also supplies important precursor metabolites including 2-oxoglutarate. At the end of the cycle the remaining four-carbon part is transformed back to oxaloacetate. According to the genome sequence data, many organisms seem to lack genes for the full cycle, but contain genes for specific segments.

## Citrate cycle (TCA cycle, Krebs cycle) (module M00009, complete in this genome)
Step 1: Acetyl-CoA + Oxaloacetate <=> Citrate. Citrate + CoA <=> Acetyl-CoA + H2O + Oxaloacetate (R00351, EC 2.3.3.1, 2.3.3.5). Catalysed by citrate synthase: Smal_3253; 2-methylcitrate synthase: Smal_3029.
Step 2: Citrate <=> Isocitrate. Citrate <=> cis-Aconitate + H2O (R01325, EC 4.2.1.3). Catalysed by aconitate hydratase 2 / 2-methylisocitrate dehydratase: Smal_1839; aconitate hydratase A / 2-methylisocitrate dehydratase: Smal_1836. Then: Isocitrate <=> cis-Aconitate + H2O (R01900, EC 4.2.1.3). Catalysed by aconitate hydratase 2 / 2-methylisocitrate dehydratase: Smal_1839; aconitate hydratase A / 2-methylisocitrate dehydratase: Smal_1836. Alternatively: Citrate <=> Isocitrate (R01324, EC 4.2.1.3). Catalysed by aconitate hydratase 2 / 2-methylisocitrate dehydratase: Smal_1839; aconitate hydratase A / 2-methylisocitrate dehydratase: Smal_1836.
Step 3: Isocitrate => 2-Oxoglutarate. Isocitrate + NADP+ <=> Oxalosuccinate + NADPH + H+ (R01899, EC 1.1.1.42). Catalysed by isocitrate dehydrogenase: Smal_3684. Then: Oxalosuccinate <=> 2-Oxoglutarate + CO2 (R00268, EC 1.1.1.42). Catalysed by isocitrate dehydrogenase: Smal_3684. Alternatively: Isocitrate + NADP+ <=> 2-Oxoglutarate + CO2 + NADPH + H+ (R00267, EC 1.1.1.42). Catalysed by isocitrate dehydrogenase: Smal_3684. Alternatively: Isocitrate + NAD+ <=> 2-Oxoglutarate + CO2 + NADH + H+ (R00709, EC 1.1.1.41). Catalysed by isocitrate dehydrogenase (NAD+): Smal_0828.
Step 4: 2-Oxoglutarate + Enzyme N6-(lipoyl)lysine => [Dihydrolipoyllysine-residue succinyltransferase] S-succinyldihydrolipoyllysine. 2-Oxoglutarate + Thiamin diphosphate <=> 3-Carboxy-1-hydroxypropyl-ThPP + CO2 (R00621, EC 1.2.4.2). Catalysed by 2-oxoglutarate dehydrogenase E1 component: Smal_2630. Then: 3-Carboxy-1-hydroxypropyl-ThPP + Enzyme N6-(lipoyl)lysine <=> [Dihydrolipoyllysine-residue succinyltransferase] S-succinyldihydrolipoyllysine + Thiamin diphosphate (R03316, EC 1.2.4.2). Catalysed by 2-oxoglutarate dehydrogenase E1 component: Smal_2630. Alternatively: 2-Oxoglutarate + Enzyme N6-(lipoyl)lysine <=> [Dihydrolipoyllysine-residue succinyltransferase] S-succinyldihydrolipoyllysine + CO2 (R01700, EC 1.2.4.2). Catalysed by 2-oxoglutarate dehydrogenase E1 component: Smal_2630.
Step 5: [Dihydrolipoyllysine-residue succinyltransferase] S-succinyldihydrolipoyllysine <=> Succinyl-CoA + Enzyme N6-(dihydrolipoyl)lysine. Succinyl-CoA + Enzyme N6-(dihydrolipoyl)lysine <=> CoA + [Dihydrolipoyllysine-residue succinyltransferase] S-succinyldihydrolipoyllysine (R02570, EC 2.3.1.61). Catalysed by 2-oxoglutarate dehydrogenase E2 component (dihydrolipoamide succinyltransferase): Smal_2631.
Step 6: Enzyme N6-(dihydrolipoyl)lysine <=> Enzyme N6-(lipoyl)lysine. Enzyme N6-(dihydrolipoyl)lysine + NAD+ <=> Enzyme N6-(lipoyl)lysine + NADH + H+ (R07618, EC 1.8.1.4). Catalysed by dihydrolipoyl dehydrogenase: Smal_2632, Smal_3520.
Step 7: Succinyl-CoA <=> Succinate. ATP + Succinate + CoA <=> ADP + Orthophosphate + Succinyl-CoA (R00405, EC 6.2.1.5). Catalysed by succinyl-CoA synthetase alpha subunit: Smal_3163; succinyl-CoA synthetase beta subunit: Smal_3164. Alternatively: Succinyl-CoA + Acetate <=> Acetyl-CoA + Succinate (R10343, EC 2.8.3.18). Catalysed by succinyl-CoA:acetate CoA-transferase: Smal_0350.
Step 8: Succinate <=> Fumarate. Quinone + Succinate <=> Hydroquinone + Fumarate (R02164, EC 1.3.5.1). Catalysed by succinate dehydrogenase flavoprotein subunit: Smal_1537; succinate dehydrogenase iron-sulfur subunit: Smal_1538; succinate dehydrogenase cytochrome b subunit: Smal_1535; succinate dehydrogenase membrane anchor subunit: Smal_1536.
Step 9: Fumarate <=> (S)-Malate. (S)-Malate <=> Fumarate + H2O (R01082, EC 4.2.1.2). Catalysed by fumarate hydratase, class I: Smal_2655; fumarate hydratase, class II: Smal_2626.
Step 10: (S)-Malate => Oxaloacetate. (S)-Malate + NAD+ <=> Oxaloacetate + NADH + H+ (R00342, EC 1.1.1.37). Catalysed by malate dehydrogenase: Smal_0790. Alternatively: (S)-Malate + Quinone <=> Oxaloacetate + Hydroquinone (R00361, EC 1.1.5.4). Catalysed by malate dehydrogenase (quinone): Smal_1083.

## Pyruvate oxidation, pyruvate => acetyl-CoA (module M00307, complete in this genome)
Step 1: Pyruvate + Thiamin diphosphate => 2-(alpha-Hydroxyethyl)thiamine diphosphate. Pyruvate + Thiamin diphosphate <=> 2-(alpha-Hydroxyethyl)thiamine diphosphate + CO2 (R00014, EC 1.2.4.1). Catalysed by pyruvate dehydrogenase E1 component: Smal_0365, Smal_1488.
Step 2: 2-(alpha-Hydroxyethyl)thiamine diphosphate + Enzyme N6-(lipoyl)lysine <=> [Dihydrolipoyllysine-residue acetyltransferase] S-acetyldihydrolipoyllysine + Thiamin diphosphate (R03270, EC 1.2.4.1). Catalysed by pyruvate dehydrogenase E1 component: Smal_0365, Smal_1488.
Step 3: [Dihydrolipoyllysine-residue acetyltransferase] S-acetyldihydrolipoyllysine <=> Acetyl-CoA + Enzyme N6-(dihydrolipoyl)lysine. Acetyl-CoA + Enzyme N6-(dihydrolipoyl)lysine <=> CoA + [Dihydrolipoyllysine-residue acetyltransferase] S-acetyldihydrolipoyllysine (R02569, EC 2.3.1.12). Catalysed by pyruvate dehydrogenase E2 component (dihydrolipoyllysine-residue acetyltransferase): Smal_3521.
* Alternative to steps 1-3: Pyruvate => Acetyl-CoA. Pyruvate + CoA + NAD+ <=> Acetyl-CoA + CO2 + NADH + H+ (R00209, EC 1.2.1.104). Catalysed by pyruvate dehydrogenase E1 component: Smal_0365, Smal_1488; dihydrolipoyl dehydrogenase: Smal_2632, Smal_3520; pyruvate dehydrogenase E2 component (dihydrolipoyllysine-residue acetyltransferase): Smal_3521.
Step 4: Enzyme N6-(dihydrolipoyl)lysine <=> Enzyme N6-(lipoyl)lysine. Reaction R07618 (Smal_2632, Smal_3520), as in step 6 of module M00009.

## Compounds on the reference map, across all species
Pyruvate; Acetyl-CoA; 2-Oxoglutarate; Oxaloacetate; Succinate; Thiamin diphosphate; Phosphoenolpyruvate; Succinyl-CoA; Fumarate; (S)-Malate; Citrate; Isocitrate; cis-Aconitate; 2-(alpha-Hydroxyethyl)thiamine diphosphate; Oxalosuccinate; 3-Carboxy-1-hydroxypropyl-ThPP; Enzyme N6-(lipoyl)lysine; Enzyme N6-(dihydrolipoyl)lysine; [Dihydrolipoyllysine-residue succinyltransferase] S-succinyldihydrolipoyllysine; [Dihydrolipoyllysine-residue acetyltransferase] S-acetyldihydrolipoyllysine

## Modules complete in this genome
* Citrate cycle, first carbon oxidation, oxaloacetate => 2-oxoglutarate (M00010)
* Citrate cycle, second carbon oxidation, 2-oxoglutarate => oxaloacetate (M00011)
* Citrate cycle (TCA cycle, Krebs cycle) (M00009)
* Pyruvate oxidation, pyruvate => acetyl-CoA (M00307)
* Methylcitrate cycle (M00982)

## Related pathways
* Glycolysis / Gluconeogenesis; Ascorbate and aldarate metabolism; Fatty acid biosynthesis; Fatty acid degradation; Oxidative phosphorylation; Arginine biosynthesis; Alanine, aspartate and glutamate metabolism; Valine, leucine and isoleucine degradation; Tyrosine metabolism; D-Amino acid metabolism; Glyoxylate and dicarboxylate metabolism
